CA1 (SystemsBioinformatics/pub-data): Fatty Acid Degradation
Organism: an organism or community that the file does not name
3 reactions and 4 genes.
The model file names no subsystems; reactions are grouped by the subsystem or pathway that their identifiers have in BiGG, VMH, KEGG or MetaCyc, so a group may be only a fragment of its pathway.

- H+ + NADH + Crotonoyl-CoA → NAD+ + Butanoyl-CoA in the cytosol. Acyl-CoA dehydrogenase (butanoyl-CoA) (EC 1.3.99.2), encoded by BP1445 or BP3308. BioCyc: META:RXN-12558
BioPath Reaction: RXN00780
MetaNetX (MNX) Equation: MNXR410
KEGG Reaction: R01171
- H+ + NADH + Trans-Hex-2-enoyl-CoA → NAD+ + Hexanoyl-CoA (n-C6:0CoA) in the cytosol. Acyl-CoA dehydrogenase (hexanoyl-CoA) (EC 1.3.1.44), encoded by BP1445 or BP3308. MetaNetX (MNX) Equation: MNXR413
BioCyc: META:RXN-12559
- ATP + CoA + Tetradecanoate (n-C14:0) → AMP + Diphosphate + Tetradecanoyl-CoA (n-C14:0CoA) in the cytosol. Fatty acid  CoA ligase  tetradecanoate, encoded by BP0532 or BP0624. RHEA: 33619;33620;33621;33622
MetaNetX (MNX) Equation: MNXR1998